SRR9220595.asm1 (Gibbons-Lab/2021_microbiome_course_data): Cofactor and Prosthetic Group Metabolism
Organism: an organism or community that the file does not name
22 reactions and 28 genes.
The model file names no subsystems; reactions are grouped by the subsystem or pathway that their identifiers have in BiGG, VMH, KEGG or MetaCyc, so a group may be only a fragment of its pathway.

1. Alkaline phosphatase (Dihydroneopterin) (AKP1_2)
   2-Amino-4-hydroxy-6-(erythro-1,2,3-trihydroxypropyl)dihydropteridine triphosphate + 3 H2O => Dihydroneopterin + 2 H+ + 3 Phosphate  (cytosol)
   Genes: k141_161_11

2. GTP cyclohydrolase II (GTPCII_1)
   GTP + 3 H2O => 2 5 Diamino 6 hydroxy 4 5 phosphoribosylamino pyrimidine + Formate + 2 H+ + Diphosphate  (cytosol)
   Genes: k141_139_79

3. ATP:GTP 3'-diphosphotransferase (GTPDPK_1), EC 2.7.6.5
   ATP + GTP => AMP + Guanosine 3'-diphosphate 5'-triphosphate + H+  (cytosol)
   Genes: k141_739_69

4. Hydroxymethylpyrimidine kinase (ATP) (HMPK1_1)
   4-Amino-5-hydroxymethyl-2-methylpyrimidine + ATP => 4-Amino-2-methyl-5-phosphomethylpyrimidine + ADP + H+  (cytosol)
   Genes: k141_393_10

5. 6-hydroxymethyl-dihydropterin pyrophosphokinase (HPPK2_1)
   6-hydroxymethyl dihydropterin + ATP => 6-hydroxymethyl-dihydropterin pyrophosphate + AMP + H+  (cytosol)
   Genes: k141_461_182

6. Lipoate-ATP adenylate transferase (LIPATPT_2)
   ATP + H+ + Lipoate => Lipoyl-AMP + Diphosphate  (cytosol)
   Genes: k141_461_28

7. Nicotinamide ribonucleotide phosphohydrolase (NMNHYD_1)
   H2O + NMN => Phosphate + N Ribosylnicotinamide  (cytosol)
   Genes: k141_161_106

8. Purine-nucleoside phosphorylase (PNP_1)
   Phosphate + N Ribosylnicotinamide <=> Nicotinamide + Alpha-D-Ribose 1-phosphate + H+  (cytosol)
   Genes: k141_461_26

9. Nucleotide phosphatase (NP1_1)
   Nicotinate D-ribonucleoside + Phosphate <=> Nicotinate + Alpha-D-Ribose 1-phosphate + H+  (cytosol)
   Genes: k141_461_26

10. Pantothenate synthase (PANTS_1)
   Beta-Alanine + ATP + (R)-Pantoate => AMP + (R)-Pantothenate + Diphosphate + H+  (cytosol)
   Genes: k141_461_173

11. Phosphopantothenate-cysteine ligase (PPNCL2_1)
   D-4'-Phosphopantothenate + CTP + L-Cysteine => N-((R)-4-Phosphopantothenoyl)-L-cysteine + CMP + Diphosphate + H+  (cytosol)
   Genes: k141_739_80

12. Pyridoxal kinase (PYDXK_1)
   ATP + Pyridoxal => ADP + Pyridoxal 5'-phosphate + H+  (cytosol)
   Genes: k141_393_10

13. Riboflavin synthase (RBFSa_1)
   4-(1-D-Ribitylamino)-5-aminouracil + 3,4-dihydroxy-2-butanone 4-phosphate => 6,7-Dimethyl-8-(1-D-ribityl)lumazine + 2 H2O + Phosphate  (cytosol)
   Genes: k141_161_42

14. Staphyloferrin A Mediated Iron Acquisition (SMIA1)
   Fe2+ + Staphyloferrin A <=> Iron bound extracellular staphyloferrin A  (extracellular space)
   Genes: k141_253_7 and k141_253_8 and k141_253_9

15. Staphyloferrin B Mediated Iron Acquisition (SMIB1)
   Fe2+ + Staphyloferrin B <=> Iron bound extracellular staphyloferrin B  (extracellular space)
   Genes: k141_253_7 and k141_253_8 and k141_253_9

16. Superoxide dismutase (SPODM_1)
   2 Superoxide anion + 2 H+ => Hydrogen peroxide + O2  (cytosol)
   Genes: k141_1_51

17. Hydrogen peroxide reductase (thioredoxin) (THIORDXi), EC 1.11.1.15, 1.11.1.16
   Hydrogen peroxide + Reduced thioredoxin => 2 H2O + Oxidized thioredoxin  (cytosol)
   Genes: k141_253_25 or k141_504_16 or k141_745_165 or (k141_161_118 and k141_352_70) or (k141_253_25 and k141_504_16) or (k141_253_25 and k141_745_165) or (k141_352_228 and k141_352_70) or (k141_352_70 and k141_504_16) or (k141_504_16 and k141_745_165) or (k141_253_25 and k141_253_26 and k141_352_228) or (k141_253_25 and k141_253_26 and k141_504_16) or (k141_253_25 and k141_504_16 and k141_745_165)

18. Thiazole phosphate synthesis (THZPSN_1)
   ATP + L-Cysteine + 1-deoxy-D-xylulose 5-phosphate + L-Tyrosine => 4-Hydroxy-benzyl alcohol + 4-Methyl-5-(2-phosphoethyl)-thiazole + L-Alanine + AMP + CO2 + H2O + Diphosphate + H+  (cytosol)
   Genes: k141_352_176

19. Uroporphyrinogen methyltransferase (UPP3MT_3)
   2 S-Adenosyl-L-methionine + Uroporphyrinogen III => 2 S-Adenosyl-L-homocysteine + Dihydrosirohydrochlorin + H+  (cytosol)
   Genes: k141_200_31

20. Glycine-cleavage complex (GCCa_1)
   GcvH N6-(lipoyl)lysine + Glycine + H+ => CO2 + S-Aminomethyldihydrolipoylprotein (gcvH)  (cytosol)
   Genes: k141_429_40 and k141_429_41

21. Glycine cleavage complex (GCCb_1)
   S-Aminomethyldihydrolipoylprotein (gcvH) + 5,6,7,8-Tetrahydrofolate => Dihydrolipolprotein (gcvH) + 5,10-Methylenetetrahydrofolate + Ammonium  (cytosol)
   Genes: k141_429_41 and k141_429_42

22. Glycine-cleavage complex (GCCc_1)
   Dihydrolipolprotein (gcvH) + NAD+ <=> GcvH N6-(lipoyl)lysine + H+ + NADH  (cytosol)
   Genes: k141_429_41 and k141_461_156

Genes: k141_161_11, k141_429_40, k141_429_41, k141_429_42, k141_461_156, k141_139_79, k141_739_69, k141_393_10, k141_461_182, k141_461_28, k141_161_106, k141_461_26, k141_461_173, k141_739_80, k141_161_42, k141_253_7, k141_253_8, k141_253_9, k141_1_51, k141_253_25, k141_504_16, k141_745_165, k141_161_118, k141_352_70, k141_352_228, k141_253_26, k141_352_176, k141_200_31